One subsystem of mitoMAP (StochasticBiology/MROs), a genome-scale metabolic model of Mus musculus: 17 reactions.

1. FUMt mitoMap Fumarate transport
   Fumarate [cytosol] → Fumarate [external]

2. SUMt mitoMap Succinate transport
   Succinate [cytosol] → Succinate [external]

3. r0817 Citrulline transport
   L-Citrulline [cytosol] → L-Citrulline [external]

4. NH4t3r ammonia transport via proton antiport
   Ammonia [cytosol] + H [external] ⇌ Ammonia [external] + H [cytosol]

5. ACt2r acetate reversible transport via proton symport
   H [external] + Acetate [external] ⇌ H [cytosol] + Acetate [cytosol]

6. PPAt Propanoate transport, diffusion
   Propanoate [cytosol] → Propanoate [external]

7. 2HBt2 2-hydroxybutyrate cotransport with proton
   H [cytosol] + 2-Hydroxybutanoic acid [cytosol] → H [external] + 2-Hydroxybutanoic acid [external]

8. CHOLtu Choline uniport
   Choline [cytosol] → Choline [external]

9. r1088 Citrate transport
   H [cytosol] + Citrate [cytosol] → H [external] + Citrate [external]

10. ICITt mitoMap Isocitrate transport
   Isocitrate [cytosol] → Isocitrate [external]

11. UREAt Urea transport via facilitate diffusion
   Urea [cytosol] → Urea [external]

12. r1512 Bilirubin transport
   Bilirubin [cytosol] → Bilirubin [external]

13. ARGSUCt mitoMap Argininosuccinate transport
   N-(L-Arginino)succinate [cytosol] → N-(L-Arginino)succinate [external]

14. MAL Lte Malate transport
   (S)-Malate [cytosol] → (S)-Malate [external]

15. OAAt mitoMap Oxaloacetate transport
   Oxaloacetate [cytosol] → Oxaloacetate [external]

16. AKGt mitoMap 2-Oxoglutarate transport
   2-Oxoglutarate [cytosol] → 2-Oxoglutarate [external]

17. MERCPLACt mitoMap 3-Mercaptolactate transport
   3-Mercaptolactate [cytosol] → 3-Mercaptolactate [external]

Subsystem: Boundary Conditions - Biomarkers